One subsystem of 1118062.3 (emmamglass/ProbioticsAndWomensHealth), a genome-scale metabolic model of Peptoniphilus obesi ph1: 3 reactions and 4 genes.
The model file names no subsystems; reactions are grouped by the subsystem or pathway that their identifiers have in BiGG, VMH, KEGG or MetaCyc, so a group may be only a fragment of its pathway.
Gene identifiers with a prefix, such as ped:ING2D1G_0902, appear to be sequence matches in KEGG and can belong to other species.

1. ALAR, EC 5.1.1.1
   L-Alanine <=> D-Alanine  (cytosol)
   Genes: ped:ING2D1G_0902

2. ALAALAr, EC 6.3.2.4
   2 D-Alanine + ATP => ADP + Ala-Ala + Phosphate + H+  (cytosol)
   Genes: ped:ING2D1G_0420

3. D-Alanine:poly(ribitol phosphate) ligase (AMP-forming), EC 6.1.1.13
   (Ribitol phosphate)n + ATP + D-Alanine <=> O-D-Alanyl-poly(ribitol phosphate) + PPi + AMP + H+  (cytosol)
   Genes: emo:DM558_05690 or bcy:Bcer98_1744

Genes: ped:ING2D1G_0420, emo:DM558_05690, bcy:Bcer98_1744, ped:ING2D1G_0902

Subsystem: D-Alanine metabolism